One subsystem of ecModel_batch (SysBioChalmers/EnzymeConstrained_humanModels), a genome-scale metabolic model of Homo sapiens: 1050 reactions and 124 genes (part 4 of 5).

652. (reversible) (No38)
   7.215e-06 prot_Q8IVQ6 [extracellular] + pmet_HMR_1091_REV [nucleus] -> CoA [nucleus] + H+ [nucleus] + N-acetyl-LTE4 [nucleus]
   Genes: ZDHHC21

653. (reversible) (No39)
   0.00038389 prot_Q643R3 [extracellular] + pmet_HMR_1091_REV [nucleus] -> CoA [nucleus] + H+ [nucleus] + N-acetyl-LTE4 [nucleus]
   Genes: LPCAT4

654. (reversible) (No40)
   7.215e-06 prot_Q8IUH4 [extracellular] + pmet_HMR_1091_REV [nucleus] -> CoA [nucleus] + H+ [nucleus] + N-acetyl-LTE4 [nucleus]
   Genes: ZDHHC13

655. (reversible) (No41)
   7.215e-06 prot_Q5W0Z9 [extracellular] + pmet_HMR_1091_REV [nucleus] -> CoA [nucleus] + H+ [nucleus] + N-acetyl-LTE4 [nucleus]
   Genes: ZDHHC20

656. (reversible) (No42)
   7.215e-06 prot_Q8IYP9 [extracellular] + pmet_HMR_1091_REV [nucleus] -> CoA [nucleus] + H+ [nucleus] + N-acetyl-LTE4 [nucleus]
   Genes: ZDHHC23

657. (reversible) (No43)
   7.215e-06 prot_Q8IUH5 [extracellular] + pmet_HMR_1091_REV [nucleus] -> CoA [nucleus] + H+ [nucleus] + N-acetyl-LTE4 [nucleus]
   Genes: ZDHHC17

658. (reversible) (No44)
   7.215e-06 prot_Q9Y397 [extracellular] + pmet_HMR_1091_REV [nucleus] -> CoA [nucleus] + H+ [nucleus] + N-acetyl-LTE4 [nucleus]
   Genes: ZDHHC9

659. (reversible) (No45)
   7.215e-06 prot_Q9H8X9 [extracellular] + pmet_HMR_1091_REV [nucleus] -> CoA [nucleus] + H+ [nucleus] + N-acetyl-LTE4 [nucleus]
   Genes: ZDHHC11

660. (reversible) (No46)
   7.215e-06 prot_Q9NUE0 [extracellular] + pmet_HMR_1091_REV [nucleus] -> CoA [nucleus] + H+ [nucleus] + N-acetyl-LTE4 [nucleus]
   Genes: ZDHHC18

661. (reversible) (No47)
   7.215e-06 prot_Q93015 [extracellular] + pmet_HMR_1091_REV [nucleus] -> CoA [nucleus] + H+ [nucleus] + N-acetyl-LTE4 [nucleus]
   Genes: NAA80

662. (No2)
   9.4162e-06 prot_Q5VTY9 [extracellular] + pmet_HMR_1091 [nucleus] -> acetyl-CoA [nucleus] + leukotriene E4 [nucleus]
   Genes: HHAT

663. (No3)
   0.00038389 prot_Q7L5N7 [extracellular] + pmet_HMR_1091 [nucleus] -> acetyl-CoA [nucleus] + leukotriene E4 [nucleus]
   Genes: LPCAT2

664. (No4)
   9.4162e-06 prot_Q8WUY8 [extracellular] + pmet_HMR_1091 [nucleus] -> acetyl-CoA [nucleus] + leukotriene E4 [nucleus]
   Genes: NAT14

665. (No5)
   6.4901e-05 prot_Q9Y371 [extracellular] + pmet_HMR_1091 [nucleus] -> acetyl-CoA [nucleus] + leukotriene E4 [nucleus]
   Genes: SH3GLB1

666. (No6)
   9.4162e-06 prot_Q9ULC8 [extracellular] + pmet_HMR_1091 [nucleus] -> acetyl-CoA [nucleus] + leukotriene E4 [nucleus]
   Genes: ZDHHC8

667. (No7)
   3.1095e-08 prot_Q9NST1 [extracellular] + pmet_HMR_1091 [nucleus] -> acetyl-CoA [nucleus] + leukotriene E4 [nucleus]
   Genes: PNPLA3

668. (No8)
   9.2593e-05 prot_P41227 [extracellular] + pmet_HMR_1091 [nucleus] -> acetyl-CoA [nucleus] + leukotriene E4 [nucleus]
   Genes: NAA10

669. (No9)
   9.4162e-06 prot_Q9H237 [extracellular] + pmet_HMR_1091 [nucleus] -> acetyl-CoA [nucleus] + leukotriene E4 [nucleus]
   Genes: PORCN

670. (No10)
   9.4162e-06 prot_Q8NCC3 [extracellular] + pmet_HMR_1091 [nucleus] -> acetyl-CoA [nucleus] + leukotriene E4 [nucleus]
   Genes: PLA2G15

671. (No11)
   9.4162e-06 prot_Q9UIJ5 [extracellular] + pmet_HMR_1091 [nucleus] -> acetyl-CoA [nucleus] + leukotriene E4 [nucleus]
   Genes: ZDHHC2

672. (No12)
   9.4162e-06 prot_O15498 [extracellular] + pmet_HMR_1091 [nucleus] -> acetyl-CoA [nucleus] + leukotriene E4 [nucleus]
   Genes: YKT6

673. (No13)
   9.4162e-06 prot_Q9BTE0 [extracellular] + pmet_HMR_1091 [nucleus] -> acetyl-CoA [nucleus] + leukotriene E4 [nucleus]
   Genes: NAT9

674. (No14)
   9.4162e-06 prot_Q86UY6 [extracellular] + pmet_HMR_1091 [nucleus] -> acetyl-CoA [nucleus] + leukotriene E4 [nucleus]
   Genes: NAA40

675. (No15)
   0.00038389 prot_Q6P1A2 [extracellular] + pmet_HMR_1091 [nucleus] -> acetyl-CoA [nucleus] + leukotriene E4 [nucleus]
   Genes: LPCAT3

676. (No16)
   0.0015432 prot_Q9GZZ1 [extracellular] + pmet_HMR_1091 [nucleus] -> acetyl-CoA [nucleus] + leukotriene E4 [nucleus]
   Genes: NAA50

677. (No17)
   6.4901e-05 prot_Q9H7X0 [extracellular] + pmet_HMR_1091 [nucleus] -> acetyl-CoA [nucleus] + leukotriene E4 [nucleus]
   Genes: NAA60

678. (No18)
   9.4162e-06 prot_Q92604 [extracellular] + pmet_HMR_1091 [nucleus] -> acetyl-CoA [nucleus] + leukotriene E4 [nucleus]
   Genes: LPGAT1

679. (No19)
   9.4162e-06 prot_Q96N66 [extracellular] + pmet_HMR_1091 [nucleus] -> acetyl-CoA [nucleus] + leukotriene E4 [nucleus]
   Genes: MBOAT7

680. (No20)
   9.4162e-06 prot_Q9H0A0 [extracellular] + pmet_HMR_1091 [nucleus] -> acetyl-CoA [nucleus] + leukotriene E4 [nucleus]
   Genes: NAT10

681. (No21)
   9.4162e-06 prot_Q9NPG8 [extracellular] + pmet_HMR_1091 [nucleus] -> acetyl-CoA [nucleus] + leukotriene E4 [nucleus]
   Genes: ZDHHC4

682. (No22)
   9.4162e-06 prot_Q5FWF5 [extracellular] + pmet_HMR_1091 [nucleus] -> acetyl-CoA [nucleus] + leukotriene E4 [nucleus]
   Genes: ESCO1

683. (No23)
   9.4162e-06 prot_Q6ZWT7 [extracellular] + pmet_HMR_1091 [nucleus] -> acetyl-CoA [nucleus] + leukotriene E4 [nucleus]
   Genes: MBOAT2

684. (No24)
   9.4162e-06 prot_Q9Y234 [extracellular] + pmet_HMR_1091 [nucleus] -> acetyl-CoA [nucleus] + leukotriene E4 [nucleus]
   Genes: LIPT1

685. (No25)
   0.00038389 prot_Q8NF37 [extracellular] + pmet_HMR_1091 [nucleus] -> acetyl-CoA [nucleus] + leukotriene E4 [nucleus]
   Genes: LPCAT1

686. (No26)
   9.4162e-06 prot_Q9NXF8 [extracellular] + pmet_HMR_1091 [nucleus] -> acetyl-CoA [nucleus] + leukotriene E4 [nucleus]
   Genes: ZDHHC7

687. (No27)
   9.4162e-06 prot_Q9C0B5 [extracellular] + pmet_HMR_1091 [nucleus] -> acetyl-CoA [nucleus] + leukotriene E4 [nucleus]
   Genes: ZDHHC5

688. (No28)
   9.4162e-06 prot_Q8WTX9 [extracellular] + pmet_HMR_1091 [nucleus] -> acetyl-CoA [nucleus] + leukotriene E4 [nucleus]
   Genes: ZDHHC1

689. (No29)
   9.4162e-06 prot_Q96GR4 [extracellular] + pmet_HMR_1091 [nucleus] -> acetyl-CoA [nucleus] + leukotriene E4 [nucleus]
   Genes: ZDHHC12

690. (No30)
   9.4162e-06 prot_Q9NYG2 [extracellular] + pmet_HMR_1091 [nucleus] -> acetyl-CoA [nucleus] + leukotriene E4 [nucleus]
   Genes: ZDHHC3

691. (No31)
   9.4162e-06 prot_Q969W1 [extracellular] + pmet_HMR_1091 [nucleus] -> acetyl-CoA [nucleus] + leukotriene E4 [nucleus]
   Genes: ZDHHC16

692. (No32)
   9.4162e-06 prot_Q56NI9 [extracellular] + pmet_HMR_1091 [nucleus] -> acetyl-CoA [nucleus] + leukotriene E4 [nucleus]
   Genes: ESCO2

693. (No33)
   9.4162e-06 prot_Q6ZNC8 [extracellular] + pmet_HMR_1091 [nucleus] -> acetyl-CoA [nucleus] + leukotriene E4 [nucleus]
   Genes: MBOAT1

694. (No34)
   9.4162e-06 prot_Q6UWP7 [extracellular] + pmet_HMR_1091 [nucleus] -> acetyl-CoA [nucleus] + leukotriene E4 [nucleus]
   Genes: LCLAT1

695. (No35)
   0.0015432 prot_P61599 [extracellular] + pmet_HMR_1091 [nucleus] -> acetyl-CoA [nucleus] + leukotriene E4 [nucleus]
   Genes: NAA20

696. (No36)
   9.4162e-06 prot_Q6UX98 [extracellular] + pmet_HMR_1091 [nucleus] -> acetyl-CoA [nucleus] + leukotriene E4 [nucleus]
   Genes: ZDHHC24

697. (No37)
   9.4162e-06 prot_Q8IZN3 [extracellular] + pmet_HMR_1091 [nucleus] -> acetyl-CoA [nucleus] + leukotriene E4 [nucleus]
   Genes: ZDHHC14

698. (No38)
   9.4162e-06 prot_Q8IVQ6 [extracellular] + pmet_HMR_1091 [nucleus] -> acetyl-CoA [nucleus] + leukotriene E4 [nucleus]
   Genes: ZDHHC21

699. (No39)
   0.00038389 prot_Q643R3 [extracellular] + pmet_HMR_1091 [nucleus] -> acetyl-CoA [nucleus] + leukotriene E4 [nucleus]
   Genes: LPCAT4

700. (No40)
   9.4162e-06 prot_Q8IUH4 [extracellular] + pmet_HMR_1091 [nucleus] -> acetyl-CoA [nucleus] + leukotriene E4 [nucleus]
   Genes: ZDHHC13

701. (No41)
   9.4162e-06 prot_Q5W0Z9 [extracellular] + pmet_HMR_1091 [nucleus] -> acetyl-CoA [nucleus] + leukotriene E4 [nucleus]
   Genes: ZDHHC20

702. (No42)
   9.4162e-06 prot_Q8IYP9 [extracellular] + pmet_HMR_1091 [nucleus] -> acetyl-CoA [nucleus] + leukotriene E4 [nucleus]
   Genes: ZDHHC23

703. (No43)
   9.4162e-06 prot_Q8IUH5 [extracellular] + pmet_HMR_1091 [nucleus] -> acetyl-CoA [nucleus] + leukotriene E4 [nucleus]
   Genes: ZDHHC17

704. (No44)
   9.4162e-06 prot_Q9Y397 [extracellular] + pmet_HMR_1091 [nucleus] -> acetyl-CoA [nucleus] + leukotriene E4 [nucleus]
   Genes: ZDHHC9

705. (No45)
   9.4162e-06 prot_Q9H8X9 [extracellular] + pmet_HMR_1091 [nucleus] -> acetyl-CoA [nucleus] + leukotriene E4 [nucleus]
   Genes: ZDHHC11

706. (No46)
   9.4162e-06 prot_Q9NUE0 [extracellular] + pmet_HMR_1091 [nucleus] -> acetyl-CoA [nucleus] + leukotriene E4 [nucleus]
   Genes: ZDHHC18

707. (No47)
   9.4162e-06 prot_Q93015 [extracellular] + pmet_HMR_1091 [nucleus] -> acetyl-CoA [nucleus] + leukotriene E4 [nucleus]
   Genes: NAA80

708. (arm)
   13,14-dihydro-15-oxo-lipoxin A4 + NADP+ -> pmet_HMR_1098  (cytosol)
   Genes: HSD3B7 or HTATIP2 or RDH10 or CBR4 or CTBP1 or RDH13 or BDH2 or HSD11B1L or SDR42E1 or WWOX or AKR1C1 or ADH5 or AKR1B10 or HSD17B11 or HSD17B8 or RDH14

709. (No1)
   0.0015753 prot_Q9H2F3 [extracellular] + pmet_HMR_1098 [cytosol] -> 15-oxo-lipoxin A4 [cytosol] + H+ [cytosol] + NADPH [cytosol]
   Genes: HSD3B7

710. (reversible) (arm)
   15-oxo-lipoxin A4 + H+ + NADPH -> pmet_HMR_1098_REV  (cytosol)
   Genes: HSD3B7 or HTATIP2 or RDH10 or CBR4 or CTBP1 or RDH13 or BDH2 or HSD11B1L or SDR42E1 or WWOX or AKR1C1 or ADH5 or AKR1B10 or HSD17B11 or HSD17B8 or RDH14

711. (reversible) (No1)
   0.0015753 prot_Q9H2F3 [extracellular] + pmet_HMR_1098_REV [cytosol] -> 13,14-dihydro-15-oxo-lipoxin A4 [cytosol] + NADP+ [cytosol]
   Genes: HSD3B7

712. (reversible) (No2)
   1.5518e-06 prot_Q9BUP3 [extracellular] + pmet_HMR_1098_REV [cytosol] -> 13,14-dihydro-15-oxo-lipoxin A4 [cytosol] + NADP+ [cytosol]
   Genes: HTATIP2

713. (reversible) (No3)
   0.50505 prot_Q8IZV5 [extracellular] + pmet_HMR_1098_REV [cytosol] -> 13,14-dihydro-15-oxo-lipoxin A4 [cytosol] + NADP+ [cytosol]
   Genes: RDH10

714. (reversible) (No4)
   1.5518e-06 prot_Q8N4T8 [extracellular] + pmet_HMR_1098_REV [cytosol] -> 13,14-dihydro-15-oxo-lipoxin A4 [cytosol] + NADP+ [cytosol]
   Genes: CBR4

715. (reversible) (No5)
   1.5518e-06 prot_Q13363 [extracellular] + pmet_HMR_1098_REV [cytosol] -> 13,14-dihydro-15-oxo-lipoxin A4 [cytosol] + NADP+ [cytosol]
   Genes: CTBP1

716. (reversible) (No6)
   1.5518e-06 prot_Q8NBN7 [extracellular] + pmet_HMR_1098_REV [cytosol] -> 13,14-dihydro-15-oxo-lipoxin A4 [cytosol] + NADP+ [cytosol]
   Genes: RDH13

717. (reversible) (No7)
   0.00054825 prot_Q9BUT1 [extracellular] + pmet_HMR_1098_REV [cytosol] -> 13,14-dihydro-15-oxo-lipoxin A4 [cytosol] + NADP+ [cytosol]
   Genes: BDH2

718. (reversible) (No8)
   1.5518e-06 prot_Q7Z5J1 [extracellular] + pmet_HMR_1098_REV [cytosol] -> 13,14-dihydro-15-oxo-lipoxin A4 [cytosol] + NADP+ [cytosol]
   Genes: HSD11B1L

719. (reversible) (No9)
   1.5518e-06 prot_Q8WUS8 [extracellular] + pmet_HMR_1098_REV [cytosol] -> 13,14-dihydro-15-oxo-lipoxin A4 [cytosol] + NADP+ [cytosol]
   Genes: SDR42E1

720. (reversible) (No10)
   1.5518e-06 prot_Q9NZC7 [extracellular] + pmet_HMR_1098_REV [cytosol] -> 13,14-dihydro-15-oxo-lipoxin A4 [cytosol] + NADP+ [cytosol]
   Genes: WWOX

721. (reversible) (No11)
   0.00019425 prot_Q04828 [extracellular] + pmet_HMR_1098_REV [cytosol] -> 13,14-dihydro-15-oxo-lipoxin A4 [cytosol] + NADP+ [cytosol]
   Genes: AKR1C1

722. (reversible) (No12)
   5.7774e-08 prot_P11766 [extracellular] + pmet_HMR_1098_REV [cytosol] -> 13,14-dihydro-15-oxo-lipoxin A4 [cytosol] + NADP+ [cytosol]
   Genes: ADH5

723. (reversible) (No13)
   1.5518e-06 prot_O60218 [extracellular] + pmet_HMR_1098_REV [cytosol] -> 13,14-dihydro-15-oxo-lipoxin A4 [cytosol] + NADP+ [cytosol]
   Genes: AKR1B10

724. (reversible) (No14)
   4.7893e-05 prot_Q8NBQ5 [extracellular] + pmet_HMR_1098_REV [cytosol] -> 13,14-dihydro-15-oxo-lipoxin A4 [cytosol] + NADP+ [cytosol]
   Genes: HSD17B11

725. (reversible) (No15)
   4.7893e-05 prot_Q92506 [extracellular] + pmet_HMR_1098_REV [cytosol] -> 13,14-dihydro-15-oxo-lipoxin A4 [cytosol] + NADP+ [cytosol]
   Genes: HSD17B8

726. (reversible) (No16)
   1.5518e-06 prot_Q9HBH5 [extracellular] + pmet_HMR_1098_REV [cytosol] -> 13,14-dihydro-15-oxo-lipoxin A4 [cytosol] + NADP+ [cytosol]
   Genes: RDH14

727. (No2)
   1.1067e-06 prot_Q9BUP3 [extracellular] + pmet_HMR_1098 [cytosol] -> 15-oxo-lipoxin A4 [cytosol] + H+ [cytosol] + NADPH [cytosol]
   Genes: HTATIP2

728. (No3)
   0.15432 prot_Q8IZV5 [extracellular] + pmet_HMR_1098 [cytosol] -> 15-oxo-lipoxin A4 [cytosol] + H+ [cytosol] + NADPH [cytosol]
   Genes: RDH10

729. (No4)
   1.1067e-06 prot_Q8N4T8 [extracellular] + pmet_HMR_1098 [cytosol] -> 15-oxo-lipoxin A4 [cytosol] + H+ [cytosol] + NADPH [cytosol]
   Genes: CBR4

730. (No5)
   1.1067e-06 prot_Q13363 [extracellular] + pmet_HMR_1098 [cytosol] -> 15-oxo-lipoxin A4 [cytosol] + H+ [cytosol] + NADPH [cytosol]
   Genes: CTBP1

731. (No6)
   1.1067e-06 prot_Q8NBN7 [extracellular] + pmet_HMR_1098 [cytosol] -> 15-oxo-lipoxin A4 [cytosol] + H+ [cytosol] + NADPH [cytosol]
   Genes: RDH13

732. (No7)
   0.00054825 prot_Q9BUT1 [extracellular] + pmet_HMR_1098 [cytosol] -> 15-oxo-lipoxin A4 [cytosol] + H+ [cytosol] + NADPH [cytosol]
   Genes: BDH2

733. (No8)
   1.1067e-06 prot_Q7Z5J1 [extracellular] + pmet_HMR_1098 [cytosol] -> 15-oxo-lipoxin A4 [cytosol] + H+ [cytosol] + NADPH [cytosol]
   Genes: HSD11B1L

734. (No9)
   1.1067e-06 prot_Q8WUS8 [extracellular] + pmet_HMR_1098 [cytosol] -> 15-oxo-lipoxin A4 [cytosol] + H+ [cytosol] + NADPH [cytosol]
   Genes: SDR42E1

735. (No10)
   1.1067e-06 prot_Q9NZC7 [extracellular] + pmet_HMR_1098 [cytosol] -> 15-oxo-lipoxin A4 [cytosol] + H+ [cytosol] + NADPH [cytosol]
   Genes: WWOX

736. (No11)
   0.00018275 prot_Q04828 [extracellular] + pmet_HMR_1098 [cytosol] -> 15-oxo-lipoxin A4 [cytosol] + H+ [cytosol] + NADPH [cytosol]
   Genes: AKR1C1

737. (No12)
   9.812e-07 prot_P11766 [extracellular] + pmet_HMR_1098 [cytosol] -> 15-oxo-lipoxin A4 [cytosol] + H+ [cytosol] + NADPH [cytosol]
   Genes: ADH5

738. (No13)
   1.1067e-06 prot_O60218 [extracellular] + pmet_HMR_1098 [cytosol] -> 15-oxo-lipoxin A4 [cytosol] + H+ [cytosol] + NADPH [cytosol]
   Genes: AKR1B10

739. (No14)
   4.7893e-05 prot_Q8NBQ5 [extracellular] + pmet_HMR_1098 [cytosol] -> 15-oxo-lipoxin A4 [cytosol] + H+ [cytosol] + NADPH [cytosol]
   Genes: HSD17B11

740. (No15)
   4.7893e-05 prot_Q92506 [extracellular] + pmet_HMR_1098 [cytosol] -> 15-oxo-lipoxin A4 [cytosol] + H+ [cytosol] + NADPH [cytosol]
   Genes: HSD17B8

741. (No16)
   1.1067e-06 prot_Q9HBH5 [extracellular] + pmet_HMR_1098 [cytosol] -> 15-oxo-lipoxin A4 [cytosol] + H+ [cytosol] + NADPH [cytosol]
   Genes: RDH14

742. (arm)
   12-oxo-10,11-dihydro-20-COOH-LTB4 + NADP+ -> pmet_HMR_1116  (cytosol)
   Genes: DHRS4 or CBR1 or CBR3

743. (No1)
   1.1431e-06 prot_Q9BTZ2 [extracellular] + pmet_HMR_1116 [cytosol] -> 12-oxo-20-carboxy-LTB4 [cytosol] + H+ [cytosol] + NADPH [cytosol]
   Genes: DHRS4

744. (reversible) (arm)
   12-oxo-20-carboxy-LTB4 + H+ + NADPH -> pmet_HMR_1116_REV  (cytosol)
   Genes: DHRS4 or CBR1 or CBR3

745. (reversible) (No1)
   1.5518e-06 prot_Q9BTZ2 [extracellular] + pmet_HMR_1116_REV [cytosol] -> 12-oxo-10,11-dihydro-20-COOH-LTB4 [cytosol] + NADP+ [cytosol]
   Genes: DHRS4

746. (reversible) (No2)
   1.5518e-06 prot_P16152 [extracellular] + pmet_HMR_1116_REV [cytosol] -> 12-oxo-10,11-dihydro-20-COOH-LTB4 [cytosol] + NADP+ [cytosol]
   Genes: CBR1

747. (reversible) (No3)
   1.5518e-06 prot_O75828 [extracellular] + pmet_HMR_1116_REV [cytosol] -> 12-oxo-10,11-dihydro-20-COOH-LTB4 [cytosol] + NADP+ [cytosol]
   Genes: CBR3

748. (No2)
   1.1431e-06 prot_P16152 [extracellular] + pmet_HMR_1116 [cytosol] -> 12-oxo-20-carboxy-LTB4 [cytosol] + H+ [cytosol] + NADPH [cytosol]
   Genes: CBR1

749. (No3)
   1.1431e-06 prot_O75828 [extracellular] + pmet_HMR_1116 [cytosol] -> 12-oxo-20-carboxy-LTB4 [cytosol] + H+ [cytosol] + NADPH [cytosol]
   Genes: CBR3

750. (arm)
   12-oxo-10,11-dihydro-20-COOH-LTB4 + NADP+ -> pmet_HMR_1117  (endoplasmic reticulum)
   Genes: DHRS4 or CBR1 or CBR3

751. (No1)
   1.1431e-06 prot_Q9BTZ2 [extracellular] + pmet_HMR_1117 [endoplasmic reticulum] -> 12-oxo-20-carboxy-LTB4 [endoplasmic reticulum] + H+ [endoplasmic reticulum] + NADPH [endoplasmic reticulum]
   Genes: DHRS4

752. (reversible) (arm)
   12-oxo-20-carboxy-LTB4 + H+ + NADPH -> pmet_HMR_1117_REV  (endoplasmic reticulum)
   Genes: DHRS4 or CBR1 or CBR3

753. (reversible) (No1)
   1.5518e-06 prot_Q9BTZ2 [extracellular] + pmet_HMR_1117_REV [endoplasmic reticulum] -> 12-oxo-10,11-dihydro-20-COOH-LTB4 [endoplasmic reticulum] + NADP+ [endoplasmic reticulum]
   Genes: DHRS4

754. (reversible) (No2)
   1.5518e-06 prot_P16152 [extracellular] + pmet_HMR_1117_REV [endoplasmic reticulum] -> 12-oxo-10,11-dihydro-20-COOH-LTB4 [endoplasmic reticulum] + NADP+ [endoplasmic reticulum]
   Genes: CBR1

755. (reversible) (No3)
   1.5518e-06 prot_O75828 [extracellular] + pmet_HMR_1117_REV [endoplasmic reticulum] -> 12-oxo-10,11-dihydro-20-COOH-LTB4 [endoplasmic reticulum] + NADP+ [endoplasmic reticulum]
   Genes: CBR3

756. (No2)
   1.1431e-06 prot_P16152 [extracellular] + pmet_HMR_1117 [endoplasmic reticulum] -> 12-oxo-20-carboxy-LTB4 [endoplasmic reticulum] + H+ [endoplasmic reticulum] + NADPH [endoplasmic reticulum]
   Genes: CBR1

757. (No3)
   1.1431e-06 prot_O75828 [extracellular] + pmet_HMR_1117 [endoplasmic reticulum] -> 12-oxo-20-carboxy-LTB4 [endoplasmic reticulum] + H+ [endoplasmic reticulum] + NADPH [endoplasmic reticulum]
   Genes: CBR3

758. (arm)
   5-oxo-6-trans-LTB4 + H+ + NADPH -> pmet_HMR_1146  (cytosol)
   Genes: DHRS4 or CBR1 or CBR3

759. (No1)
   1.5518e-06 prot_Q9BTZ2 [extracellular] + pmet_HMR_1146 [cytosol] -> 6-trans-LTB4 [cytosol] + NADP+ [cytosol]
   Genes: DHRS4

760. (reversible) (arm)
   6-trans-LTB4 + NADP+ -> pmet_HMR_1146_REV  (cytosol)
   Genes: DHRS4 or CBR1 or CBR3

761. (reversible) (No1)
   1.1431e-06 prot_Q9BTZ2 [extracellular] + pmet_HMR_1146_REV [cytosol] -> 5-oxo-6-trans-LTB4 [cytosol] + H+ [cytosol] + NADPH [cytosol]
   Genes: DHRS4

762. (arm)
   5-oxo-6-trans-LTB4 + H+ + NADPH -> pmet_HMR_1149  (cytosol)
   Genes: CYP1B1 or CYP2U1 or CYP2S1 or CYP4F11 or CYP3A7-CYP3A51P

763. (No1)
   2.1786e-05 prot_Q16678 [extracellular] + pmet_HMR_1149 [cytosol] -> 6,7-dihydro-5-oxo-LTB4 [cytosol] + NADP+ [cytosol]
   Genes: CYP1B1

764. (arm)
   6,7-dihydro-5-oxo-LTB4 + H+ + NADPH -> pmet_HMR_1153  (cytosol)
   Genes: CYP1B1 or CYP2U1 or CYP2S1 or CYP4F11 or CYP3A7-CYP3A51P

765. (No1)
   2.1786e-05 prot_Q16678 [extracellular] + pmet_HMR_1153 [cytosol] -> 6,7-dihydro-LTB4 [cytosol] + NADP+ [cytosol]
   Genes: CYP1B1

766. (reversible) (arm)
   6,7-dihydro-LTB4 + NADP+ -> pmet_HMR_1153_REV  (cytosol)
   Genes: CYP1B1 or CYP2U1 or CYP2S1 or CYP4F11 or CYP3A7-CYP3A51P

767. (reversible) (No1)
   2.2694e-06 prot_Q16678 [extracellular] + pmet_HMR_1153_REV [cytosol] -> 6,7-dihydro-5-oxo-LTB4 [cytosol] + H+ [cytosol] + NADPH [cytosol]
   Genes: CYP1B1

768. (reversible) (arm)
   6,7-dihydro-5-oxo-LTB4 + NADP+ -> pmet_HMR_1149_REV  (cytosol)
   Genes: CYP1B1 or CYP2U1 or CYP2S1 or CYP4F11 or CYP3A7-CYP3A51P

769. (reversible) (No1)
   2.2694e-06 prot_Q16678 [extracellular] + pmet_HMR_1149_REV [cytosol] -> 5-oxo-6-trans-LTB4 [cytosol] + H+ [cytosol] + NADPH [cytosol]
   Genes: CYP1B1

770. (reversible) (No2)
   2.2694e-06 prot_Q7Z449 [extracellular] + pmet_HMR_1149_REV [cytosol] -> 5-oxo-6-trans-LTB4 [cytosol] + H+ [cytosol] + NADPH [cytosol]
   Genes: CYP2U1

771. (reversible) (No3)
   2.2694e-06 prot_Q96SQ9 [extracellular] + pmet_HMR_1149_REV [cytosol] -> 5-oxo-6-trans-LTB4 [cytosol] + H+ [cytosol] + NADPH [cytosol]
   Genes: CYP2S1

772. (reversible) (No4)
   6.5669e-06 prot_Q9HBI6 [extracellular] + pmet_HMR_1149_REV [cytosol] -> 5-oxo-6-trans-LTB4 [cytosol] + H+ [cytosol] + NADPH [cytosol]
   Genes: CYP4F11

773. (reversible) (arm)
   6,7-dihydro-5-oxo-LTB4 + ATP + CoA -> pmet_HMR_1157_REV  (cytosol)
   Genes: ACSL4 or ACSL3 or SLC27A2 or ACSL1 or ACSL5

774. (reversible) (No1)
   0.0095785 prot_O60488 [extracellular] + pmet_HMR_1157_REV [cytosol] -> 5-oxo-12(R)-hydroxy-eicosa-(8E,10E,14Z)-trienoyl-CoA [cytosol] + AMP [cytosol] + PPi [cytosol]
   Genes: ACSL4

775. (arm)
   5-oxo-12(R)-hydroxy-eicosa-(8E,10E,14Z)-trienoyl-CoA + AMP + PPi -> pmet_HMR_1157  (cytosol)
   Genes: ACSL4 or ACSL3 or SLC27A2 or ACSL1 or ACSL5

776. (No1)
   0.00023148 prot_O60488 [extracellular] + pmet_HMR_1157 [cytosol] -> 6,7-dihydro-5-oxo-LTB4 [cytosol] + ATP [cytosol] + CoA [cytosol]
   Genes: ACSL4

777. (No2)
   0.00023148 prot_O95573 [extracellular] + pmet_HMR_1157 [cytosol] -> 6,7-dihydro-5-oxo-LTB4 [cytosol] + ATP [cytosol] + CoA [cytosol]
   Genes: ACSL3

778. (No3)
   0.00023148 prot_O14975 [extracellular] + pmet_HMR_1157 [cytosol] -> 6,7-dihydro-5-oxo-LTB4 [cytosol] + ATP [cytosol] + CoA [cytosol]
   Genes: SLC27A2

779. (No4)
   0.00023148 prot_P33121 [extracellular] + pmet_HMR_1157 [cytosol] -> 6,7-dihydro-5-oxo-LTB4 [cytosol] + ATP [cytosol] + CoA [cytosol]
   Genes: ACSL1

780. (No5)
   0.00023148 prot_Q9ULC5 [extracellular] + pmet_HMR_1157 [cytosol] -> 6,7-dihydro-5-oxo-LTB4 [cytosol] + ATP [cytosol] + CoA [cytosol]
   Genes: ACSL5

781. (reversible) (No2)
   0.0095785 prot_O95573 [extracellular] + pmet_HMR_1157_REV [cytosol] -> 5-oxo-12(R)-hydroxy-eicosa-(8E,10E,14Z)-trienoyl-CoA [cytosol] + AMP [cytosol] + PPi [cytosol]
   Genes: ACSL3

782. (reversible) (No3)
   0.0095785 prot_O14975 [extracellular] + pmet_HMR_1157_REV [cytosol] -> 5-oxo-12(R)-hydroxy-eicosa-(8E,10E,14Z)-trienoyl-CoA [cytosol] + AMP [cytosol] + PPi [cytosol]
   Genes: SLC27A2

783. (reversible) (No4)
   0.0095785 prot_P33121 [extracellular] + pmet_HMR_1157_REV [cytosol] -> 5-oxo-12(R)-hydroxy-eicosa-(8E,10E,14Z)-trienoyl-CoA [cytosol] + AMP [cytosol] + PPi [cytosol]
   Genes: ACSL1

784. (reversible) (No5)
   0.0095785 prot_Q9ULC5 [extracellular] + pmet_HMR_1157_REV [cytosol] -> 5-oxo-12(R)-hydroxy-eicosa-(8E,10E,14Z)-trienoyl-CoA [cytosol] + AMP [cytosol] + PPi [cytosol]
   Genes: ACSL5

785. (reversible) (No2)
   2.2694e-06 prot_Q7Z449 [extracellular] + pmet_HMR_1153_REV [cytosol] -> 6,7-dihydro-5-oxo-LTB4 [cytosol] + H+ [cytosol] + NADPH [cytosol]
   Genes: CYP2U1

786. (reversible) (No3)
   2.2694e-06 prot_Q96SQ9 [extracellular] + pmet_HMR_1153_REV [cytosol] -> 6,7-dihydro-5-oxo-LTB4 [cytosol] + H+ [cytosol] + NADPH [cytosol]
   Genes: CYP2S1

787. (reversible) (No4)
   6.5669e-06 prot_Q9HBI6 [extracellular] + pmet_HMR_1153_REV [cytosol] -> 6,7-dihydro-5-oxo-LTB4 [cytosol] + H+ [cytosol] + NADPH [cytosol]
   Genes: CYP4F11

788. (No2)
   2.1786e-05 prot_Q7Z449 [extracellular] + pmet_HMR_1153 [cytosol] -> 6,7-dihydro-LTB4 [cytosol] + NADP+ [cytosol]
   Genes: CYP2U1

789. (No3)
   2.1786e-05 prot_Q96SQ9 [extracellular] + pmet_HMR_1153 [cytosol] -> 6,7-dihydro-LTB4 [cytosol] + NADP+ [cytosol]
   Genes: CYP2S1

790. (No4)
   0.0006065 prot_Q9HBI6 [extracellular] + pmet_HMR_1153 [cytosol] -> 6,7-dihydro-LTB4 [cytosol] + NADP+ [cytosol]
   Genes: CYP4F11

791. (No2)
   2.1786e-05 prot_Q7Z449 [extracellular] + pmet_HMR_1149 [cytosol] -> 6,7-dihydro-5-oxo-LTB4 [cytosol] + NADP+ [cytosol]
   Genes: CYP2U1

792. (No3)
   2.1786e-05 prot_Q96SQ9 [extracellular] + pmet_HMR_1149 [cytosol] -> 6,7-dihydro-5-oxo-LTB4 [cytosol] + NADP+ [cytosol]
   Genes: CYP2S1

793. (No4)
   0.0006065 prot_Q9HBI6 [extracellular] + pmet_HMR_1149 [cytosol] -> 6,7-dihydro-5-oxo-LTB4 [cytosol] + NADP+ [cytosol]
   Genes: CYP4F11

794. (reversible) (No2)
   1.1431e-06 prot_P16152 [extracellular] + pmet_HMR_1146_REV [cytosol] -> 5-oxo-6-trans-LTB4 [cytosol] + H+ [cytosol] + NADPH [cytosol]
   Genes: CBR1

795. (reversible) (No3)
   1.1431e-06 prot_O75828 [extracellular] + pmet_HMR_1146_REV [cytosol] -> 5-oxo-6-trans-LTB4 [cytosol] + H+ [cytosol] + NADPH [cytosol]
   Genes: CBR3

796. (No2)
   1.5518e-06 prot_P16152 [extracellular] + pmet_HMR_1146 [cytosol] -> 6-trans-LTB4 [cytosol] + NADP+ [cytosol]
   Genes: CBR1

797. (No3)
   1.5518e-06 prot_O75828 [extracellular] + pmet_HMR_1146 [cytosol] -> 6-trans-LTB4 [cytosol] + NADP+ [cytosol]
   Genes: CBR3

798. (arm)
   5-oxo-6-trans-LTB4 + H+ + NADPH -> pmet_HMR_1147  (mitochondria)
   Genes: DHRS4 or CBR1 or CBR3

799. (No1)
   1.5518e-06 prot_Q9BTZ2 [extracellular] + pmet_HMR_1147 [mitochondria] -> 6-trans-LTB4 [mitochondria] + NADP+ [mitochondria]
   Genes: DHRS4

800. (reversible) (arm)
   6-trans-LTB4 + NADP+ -> pmet_HMR_1147_REV  (mitochondria)
   Genes: DHRS4 or CBR1 or CBR3

801. (reversible) (No1)
   1.1431e-06 prot_Q9BTZ2 [extracellular] + pmet_HMR_1147_REV [mitochondria] -> 5-oxo-6-trans-LTB4 [mitochondria] + H+ [mitochondria] + NADPH [mitochondria]
   Genes: DHRS4

802. (arm)
   5-oxo-6-trans-LTB4 + H+ + NADPH -> pmet_HMR_1150  (mitochondria)
   Genes: CYP1B1 or CYP2U1 or CYP2S1 or CYP4F11 or CYP3A7-CYP3A51P

803. (No1)
   2.1786e-05 prot_Q16678 [extracellular] + pmet_HMR_1150 [mitochondria] -> 6,7-dihydro-5-oxo-LTB4 [mitochondria] + NADP+ [mitochondria]
   Genes: CYP1B1

804. (arm)
   6,7-dihydro-5-oxo-LTB4 + H+ + NADPH -> pmet_HMR_1154  (mitochondria)
   Genes: CYP1B1 or CYP2U1 or CYP2S1 or CYP4F11 or CYP3A7-CYP3A51P

805. (No1)
   2.1786e-05 prot_Q16678 [extracellular] + pmet_HMR_1154 [mitochondria] -> 6,7-dihydro-LTB4 [mitochondria] + NADP+ [mitochondria]
   Genes: CYP1B1

806. (reversible) (arm)
   6,7-dihydro-LTB4 + NADP+ -> pmet_HMR_1154_REV  (mitochondria)
   Genes: CYP1B1 or CYP2U1 or CYP2S1 or CYP4F11 or CYP3A7-CYP3A51P

807. (reversible) (No1)
   2.2694e-06 prot_Q16678 [extracellular] + pmet_HMR_1154_REV [mitochondria] -> 6,7-dihydro-5-oxo-LTB4 [mitochondria] + H+ [mitochondria] + NADPH [mitochondria]
   Genes: CYP1B1

808. (reversible) (arm)
   6,7-dihydro-5-oxo-LTB4 + NADP+ -> pmet_HMR_1150_REV  (mitochondria)
   Genes: CYP1B1 or CYP2U1 or CYP2S1 or CYP4F11 or CYP3A7-CYP3A51P

809. (reversible) (No1)
   2.2694e-06 prot_Q16678 [extracellular] + pmet_HMR_1150_REV [mitochondria] -> 5-oxo-6-trans-LTB4 [mitochondria] + H+ [mitochondria] + NADPH [mitochondria]
   Genes: CYP1B1

810. (reversible) (No2)
   2.2694e-06 prot_Q7Z449 [extracellular] + pmet_HMR_1150_REV [mitochondria] -> 5-oxo-6-trans-LTB4 [mitochondria] + H+ [mitochondria] + NADPH [mitochondria]
   Genes: CYP2U1

811. (reversible) (No3)
   2.2694e-06 prot_Q96SQ9 [extracellular] + pmet_HMR_1150_REV [mitochondria] -> 5-oxo-6-trans-LTB4 [mitochondria] + H+ [mitochondria] + NADPH [mitochondria]
   Genes: CYP2S1

812. (reversible) (No4)
   6.5669e-06 prot_Q9HBI6 [extracellular] + pmet_HMR_1150_REV [mitochondria] -> 5-oxo-6-trans-LTB4 [mitochondria] + H+ [mitochondria] + NADPH [mitochondria]
   Genes: CYP4F11

813. (reversible) (arm)
   6,7-dihydro-5-oxo-LTB4 + ATP + CoA -> pmet_HMR_1158_REV  (mitochondria)
   Genes: ACSL4 or ACSL3 or SLC27A2 or ACSL1 or ACSL5

814. (reversible) (No1)
   0.0095785 prot_O60488 [extracellular] + pmet_HMR_1158_REV [mitochondria] -> 5-oxo-12(R)-hydroxy-eicosa-(8E,10E,14Z)-trienoyl-CoA [mitochondria] + AMP [mitochondria] + PPi [mitochondria]
   Genes: ACSL4

815. (arm)
   5-oxo-12(R)-hydroxy-eicosa-(8E,10E,14Z)-trienoyl-CoA + AMP + PPi -> pmet_HMR_1158  (mitochondria)
   Genes: ACSL4 or ACSL3 or SLC27A2 or ACSL1 or ACSL5

816. (No1)
   0.00023148 prot_O60488 [extracellular] + pmet_HMR_1158 [mitochondria] -> 6,7-dihydro-5-oxo-LTB4 [mitochondria] + ATP [mitochondria] + CoA [mitochondria]
   Genes: ACSL4

817. (No2)
   0.00023148 prot_O95573 [extracellular] + pmet_HMR_1158 [mitochondria] -> 6,7-dihydro-5-oxo-LTB4 [mitochondria] + ATP [mitochondria] + CoA [mitochondria]
   Genes: ACSL3

818. (No3)
   0.00023148 prot_O14975 [extracellular] + pmet_HMR_1158 [mitochondria] -> 6,7-dihydro-5-oxo-LTB4 [mitochondria] + ATP [mitochondria] + CoA [mitochondria]
   Genes: SLC27A2

819. (No4)
   0.00023148 prot_P33121 [extracellular] + pmet_HMR_1158 [mitochondria] -> 6,7-dihydro-5-oxo-LTB4 [mitochondria] + ATP [mitochondria] + CoA [mitochondria]
   Genes: ACSL1

820. (No5)
   0.00023148 prot_Q9ULC5 [extracellular] + pmet_HMR_1158 [mitochondria] -> 6,7-dihydro-5-oxo-LTB4 [mitochondria] + ATP [mitochondria] + CoA [mitochondria]
   Genes: ACSL5

821. (arm)
   5-oxo-12(R)-hydroxy-eicosa-(8E,10E,14Z)-trienoyl-CoA + O2 -> pmet_HMR_1161  (mitochondria)
   Genes: ACOX3 or ACOX1

822. (No1)
   12.8601 prot_O15254 [extracellular] + pmet_HMR_1161 [mitochondria] -> 5-oxo-12(R)-hydroxy-eicosa-(2E,8E,10E,14Z)-tetraenoyl-CoA [mitochondria] + H2O2 [mitochondria]
   Genes: ACOX3

823. (No1)
   5-oxo-12(R)-hydroxy-eicosa-(2E,8E,10E,14Z)-tetraenoyl-CoA [mitochondria] + H2O [mitochondria] + 4.9017e-08 prot_P30084 [extracellular] + 4.9017e-08 prot_P40939 [extracellular] + 4.9017e-08 prot_Q08426 [extracellular] -> 3(S),12(R)-dihydroxy-5-oxo-eicosa-(8E,10E,14Z)-trienoyl-CoA [mitochondria]
   Genes: HADHA and EHHADH and ECHS1

824. (No1)
   3(S),12(R)-dihydroxy-5-oxo-eicosa-(8E,10E,14Z)-trienoyl-CoA [mitochondria] + NAD+ [mitochondria] + 1.5288e-07 prot_P40939 [extracellular] + 1.5288e-07 prot_Q16836 [extracellular] + 1.5288e-07 prot_Q99714 [extracellular] -> 3,5-dioxo-12(R)-hydroxy-eicosa-(8E,10E,14Z)-trienoyl-CoA [mitochondria] + H+ [mitochondria] + NADH [mitochondria]
   Genes: HSD17B10 and HADHA and HADH

825. (No1)
   3,5-dioxo-12(R)-hydroxy-eicosa-(8E,10E,14Z)-trienoyl-CoA [mitochondria] + CoA [mitochondria] + 1.8769e-05 prot_P40939 [extracellular] + 1.8769e-05 prot_P42765 [extracellular] + 1.8769e-05 prot_P55084 [extracellular] -> 3-oxo-10(R)-hydroxy-octadeca-(6E,8E,12Z)-trienoyl-CoA [mitochondria] + acetyl-CoA [mitochondria]
   Genes: HADHA and HADHB and ACAA2

826. (arm)
   3-oxo-10(R)-hydroxy-octadeca-(6E,8E,12Z)-trienoyl-CoA + H2O -> pmet_HMR_1170  (mitochondria)
   Genes: ACOT7 or ACOT2 or ACOT4 or ACOT1

827. (No1)
   8.4175e-07 prot_O00154 [extracellular] + pmet_HMR_1170 [mitochondria] -> 3-oxo-10(R)-hydroxy-octadeca-(6E,8E,12Z)-trienoate [mitochondria] + CoA [mitochondria] + H+ [mitochondria]
   Genes: ACOT7

828. (No2)
   8.4175e-07 prot_P49753 [extracellular] + pmet_HMR_1170 [mitochondria] -> 3-oxo-10(R)-hydroxy-octadeca-(6E,8E,12Z)-trienoate [mitochondria] + CoA [mitochondria] + H+ [mitochondria]
   Genes: ACOT2

829. (No3)
   8.4175e-07 prot_Q8N9L9 [extracellular] + pmet_HMR_1170 [mitochondria] -> 3-oxo-10(R)-hydroxy-octadeca-(6E,8E,12Z)-trienoate [mitochondria] + CoA [mitochondria] + H+ [mitochondria]
   Genes: ACOT4

830. (No4)
   8.4175e-07 prot_Q86TX2 [extracellular] + pmet_HMR_1170 [mitochondria] -> 3-oxo-10(R)-hydroxy-octadeca-(6E,8E,12Z)-trienoate [mitochondria] + CoA [mitochondria] + H+ [mitochondria]
   Genes: ACOT1

831. (No2)
   12.8601 prot_Q15067 [extracellular] + pmet_HMR_1161 [mitochondria] -> 5-oxo-12(R)-hydroxy-eicosa-(2E,8E,10E,14Z)-tetraenoyl-CoA [mitochondria] + H2O2 [mitochondria]
   Genes: ACOX1

832. (reversible) (No2)
   0.0095785 prot_O95573 [extracellular] + pmet_HMR_1158_REV [mitochondria] -> 5-oxo-12(R)-hydroxy-eicosa-(8E,10E,14Z)-trienoyl-CoA [mitochondria] + AMP [mitochondria] + PPi [mitochondria]
   Genes: ACSL3

833. (reversible) (No3)
   0.0095785 prot_O14975 [extracellular] + pmet_HMR_1158_REV [mitochondria] -> 5-oxo-12(R)-hydroxy-eicosa-(8E,10E,14Z)-trienoyl-CoA [mitochondria] + AMP [mitochondria] + PPi [mitochondria]
   Genes: SLC27A2

834. (reversible) (No4)
   0.0095785 prot_P33121 [extracellular] + pmet_HMR_1158_REV [mitochondria] -> 5-oxo-12(R)-hydroxy-eicosa-(8E,10E,14Z)-trienoyl-CoA [mitochondria] + AMP [mitochondria] + PPi [mitochondria]
   Genes: ACSL1

835. (reversible) (No5)
   0.0095785 prot_Q9ULC5 [extracellular] + pmet_HMR_1158_REV [mitochondria] -> 5-oxo-12(R)-hydroxy-eicosa-(8E,10E,14Z)-trienoyl-CoA [mitochondria] + AMP [mitochondria] + PPi [mitochondria]
   Genes: ACSL5

836. (reversible) (No2)
   2.2694e-06 prot_Q7Z449 [extracellular] + pmet_HMR_1154_REV [mitochondria] -> 6,7-dihydro-5-oxo-LTB4 [mitochondria] + H+ [mitochondria] + NADPH [mitochondria]
   Genes: CYP2U1

837. (reversible) (No3)
   2.2694e-06 prot_Q96SQ9 [extracellular] + pmet_HMR_1154_REV [mitochondria] -> 6,7-dihydro-5-oxo-LTB4 [mitochondria] + H+ [mitochondria] + NADPH [mitochondria]
   Genes: CYP2S1

838. (reversible) (No4)
   6.5669e-06 prot_Q9HBI6 [extracellular] + pmet_HMR_1154_REV [mitochondria] -> 6,7-dihydro-5-oxo-LTB4 [mitochondria] + H+ [mitochondria] + NADPH [mitochondria]
   Genes: CYP4F11

839. (No2)
   2.1786e-05 prot_Q7Z449 [extracellular] + pmet_HMR_1154 [mitochondria] -> 6,7-dihydro-LTB4 [mitochondria] + NADP+ [mitochondria]
   Genes: CYP2U1

840. (No3)
   2.1786e-05 prot_Q96SQ9 [extracellular] + pmet_HMR_1154 [mitochondria] -> 6,7-dihydro-LTB4 [mitochondria] + NADP+ [mitochondria]
   Genes: CYP2S1

841. (No4)
   0.0006065 prot_Q9HBI6 [extracellular] + pmet_HMR_1154 [mitochondria] -> 6,7-dihydro-LTB4 [mitochondria] + NADP+ [mitochondria]
   Genes: CYP4F11

842. (No2)
   2.1786e-05 prot_Q7Z449 [extracellular] + pmet_HMR_1150 [mitochondria] -> 6,7-dihydro-5-oxo-LTB4 [mitochondria] + NADP+ [mitochondria]
   Genes: CYP2U1

843. (No3)
   2.1786e-05 prot_Q96SQ9 [extracellular] + pmet_HMR_1150 [mitochondria] -> 6,7-dihydro-5-oxo-LTB4 [mitochondria] + NADP+ [mitochondria]
   Genes: CYP2S1

844. (No4)
   0.0006065 prot_Q9HBI6 [extracellular] + pmet_HMR_1150 [mitochondria] -> 6,7-dihydro-5-oxo-LTB4 [mitochondria] + NADP+ [mitochondria]
   Genes: CYP4F11

845. (reversible) (No2)
   1.1431e-06 prot_P16152 [extracellular] + pmet_HMR_1147_REV [mitochondria] -> 5-oxo-6-trans-LTB4 [mitochondria] + H+ [mitochondria] + NADPH [mitochondria]
   Genes: CBR1

846. (reversible) (No3)
   1.1431e-06 prot_O75828 [extracellular] + pmet_HMR_1147_REV [mitochondria] -> 5-oxo-6-trans-LTB4 [mitochondria] + H+ [mitochondria] + NADPH [mitochondria]
   Genes: CBR3

847. (No2)
   1.5518e-06 prot_P16152 [extracellular] + pmet_HMR_1147 [mitochondria] -> 6-trans-LTB4 [mitochondria] + NADP+ [mitochondria]
   Genes: CBR1

848. (No3)
   1.5518e-06 prot_O75828 [extracellular] + pmet_HMR_1147 [mitochondria] -> 6-trans-LTB4 [mitochondria] + NADP+ [mitochondria]
   Genes: CBR3

849. (arm)
   5-oxo-6-trans-LTB4 + H+ + NADPH -> pmet_HMR_1148  (peroxisome)
   Genes: DHRS4 or CBR1 or CBR3

850. (No1)
   1.5518e-06 prot_Q9BTZ2 [extracellular] + pmet_HMR_1148 [peroxisome] -> 6-trans-LTB4 [peroxisome] + NADP+ [peroxisome]
   Genes: DHRS4

851. (reversible) (arm)
   6-trans-LTB4 + NADP+ -> pmet_HMR_1148_REV  (peroxisome)
   Genes: DHRS4 or CBR1 or CBR3

852. (reversible) (No1)
   1.1431e-06 prot_Q9BTZ2 [extracellular] + pmet_HMR_1148_REV [peroxisome] -> 5-oxo-6-trans-LTB4 [peroxisome] + H+ [peroxisome] + NADPH [peroxisome]
   Genes: DHRS4

853. (arm)
   5-oxo-6-trans-LTB4 + H+ + NADPH -> pmet_HMR_1152  (peroxisome)
   Genes: CYP1B1 or CYP2U1 or CYP2S1 or CYP4F11 or CYP3A7-CYP3A51P

854. (No1)
   2.1786e-05 prot_Q16678 [extracellular] + pmet_HMR_1152 [peroxisome] -> 6,7-dihydro-5-oxo-LTB4 [peroxisome] + NADP+ [peroxisome]
   Genes: CYP1B1

855. (arm)
   6,7-dihydro-5-oxo-LTB4 + H+ + NADPH -> pmet_HMR_1156  (peroxisome)
   Genes: CYP1B1 or CYP2U1 or CYP2S1 or CYP4F11 or CYP3A7-CYP3A51P

856. (No1)
   2.1786e-05 prot_Q16678 [extracellular] + pmet_HMR_1156 [peroxisome] -> 6,7-dihydro-LTB4 [peroxisome] + NADP+ [peroxisome]
   Genes: CYP1B1

857. (reversible) (arm)
   6,7-dihydro-LTB4 + NADP+ -> pmet_HMR_1156_REV  (peroxisome)
   Genes: CYP1B1 or CYP2U1 or CYP2S1 or CYP4F11 or CYP3A7-CYP3A51P

858. (reversible) (No1)
   2.2694e-06 prot_Q16678 [extracellular] + pmet_HMR_1156_REV [peroxisome] -> 6,7-dihydro-5-oxo-LTB4 [peroxisome] + H+ [peroxisome] + NADPH [peroxisome]
   Genes: CYP1B1

859. (reversible) (arm)
   6,7-dihydro-5-oxo-LTB4 + NADP+ -> pmet_HMR_1152_REV  (peroxisome)
   Genes: CYP1B1 or CYP2U1 or CYP2S1 or CYP4F11 or CYP3A7-CYP3A51P

860. (reversible) (No1)
   2.2694e-06 prot_Q16678 [extracellular] + pmet_HMR_1152_REV [peroxisome] -> 5-oxo-6-trans-LTB4 [peroxisome] + H+ [peroxisome] + NADPH [peroxisome]
   Genes: CYP1B1

861. (reversible) (No2)
   2.2694e-06 prot_Q7Z449 [extracellular] + pmet_HMR_1152_REV [peroxisome] -> 5-oxo-6-trans-LTB4 [peroxisome] + H+ [peroxisome] + NADPH [peroxisome]
   Genes: CYP2U1

862. (reversible) (No3)
   2.2694e-06 prot_Q96SQ9 [extracellular] + pmet_HMR_1152_REV [peroxisome] -> 5-oxo-6-trans-LTB4 [peroxisome] + H+ [peroxisome] + NADPH [peroxisome]
   Genes: CYP2S1

863. (reversible) (No4)
   6.5669e-06 prot_Q9HBI6 [extracellular] + pmet_HMR_1152_REV [peroxisome] -> 5-oxo-6-trans-LTB4 [peroxisome] + H+ [peroxisome] + NADPH [peroxisome]
   Genes: CYP4F11

864. (reversible) (arm)
   6,7-dihydro-5-oxo-LTB4 + ATP + CoA -> pmet_HMR_1160_REV  (peroxisome)
   Genes: ACSL4 or ACSL3 or SLC27A2 or ACSL1 or ACSL5

865. (reversible) (No1)
   0.0095785 prot_O60488 [extracellular] + pmet_HMR_1160_REV [peroxisome] -> 5-oxo-12(R)-hydroxy-eicosa-(8E,10E,14Z)-trienoyl-CoA [peroxisome] + AMP [peroxisome] + PPi [peroxisome]
   Genes: ACSL4

866. (arm)
   5-oxo-12(R)-hydroxy-eicosa-(8E,10E,14Z)-trienoyl-CoA + AMP + PPi -> pmet_HMR_1160  (peroxisome)
   Genes: ACSL4 or ACSL3 or SLC27A2 or ACSL1 or ACSL5

867. (No1)
   0.00023148 prot_O60488 [extracellular] + pmet_HMR_1160 [peroxisome] -> 6,7-dihydro-5-oxo-LTB4 [peroxisome] + ATP [peroxisome] + CoA [peroxisome]
   Genes: ACSL4

868. (No2)
   0.00023148 prot_O95573 [extracellular] + pmet_HMR_1160 [peroxisome] -> 6,7-dihydro-5-oxo-LTB4 [peroxisome] + ATP [peroxisome] + CoA [peroxisome]
   Genes: ACSL3

869. (No3)
   0.00023148 prot_O14975 [extracellular] + pmet_HMR_1160 [peroxisome] -> 6,7-dihydro-5-oxo-LTB4 [peroxisome] + ATP [peroxisome] + CoA [peroxisome]
   Genes: SLC27A2

870. (No4)
   0.00023148 prot_P33121 [extracellular] + pmet_HMR_1160 [peroxisome] -> 6,7-dihydro-5-oxo-LTB4 [peroxisome] + ATP [peroxisome] + CoA [peroxisome]
   Genes: ACSL1

871. (No5)
   0.00023148 prot_Q9ULC5 [extracellular] + pmet_HMR_1160 [peroxisome] -> 6,7-dihydro-5-oxo-LTB4 [peroxisome] + ATP [peroxisome] + CoA [peroxisome]
   Genes: ACSL5

Subsystem: Leukotriene metabolism